One subsystem of 46256.0 (lanl/friendlyNets), a genome-scale metabolic model of Weissella hellenica: 11 reactions and 8 genes.
The model file names no subsystems; reactions are grouped by the subsystem or pathway that their identifiers have in BiGG, VMH, KEGG or MetaCyc, so a group may be only a fragment of its pathway.

1. N-acetylmuramate 6-phosphate hydro-lyase (N-acetyl-D-glucosamine 6-phosphate forming), EC 4.2.1.126
   MurNAc 6-phosphate + H2O <-> D-Lactate + H+ + N-Acetyl-D-glucosamine 6-phosphate  (cytosol)
   Genes: WP_042493038.1

2. N-Acetyl-D-glucosamine-6-phosphate amidohydrolase, EC 3.5.1.25
   N-Acetyl-D-glucosamine 6-phosphate + H2O <-> Acetate + D-Glucosamine phosphate  (cytosol)
   Genes: WP_042492901.1

3. D-glucosamine-6-phosphate aminohydrolase (ketol isomerizing), EC 3.5.99.6
   H2O + D-Glucosamine phosphate -> NH3 + D-fructose-6-phosphate  (cytosol)
   Genes: WP_147161551.1

4. D-Glucosamine 1-phosphate 1,6-phosphomutase, EC 5.4.2.10
   D-Glucosamine1-phosphate <-> D-Glucosamine phosphate  (cytosol)
   Genes: WP_042493762.1

5. N-Acetyl-D-glucosamine 6-phosphate 2-epimerase, EC 5.1.3.9
   N-Acetyl-D-glucosamine 6-phosphate <-> N-Acetylmannosamine 6-phosphate  (cytosol)
   Genes: WP_042492226.1

6. UDP-N-acetylmuramate:NADP+ oxidoreductase, EC 1.1.1.158, 1.3.1.98
   NADP + UDP-MurNAc <-> UDP-N-acetylglucosamine enolpyruvate + NADPH + H+  (cytosol)
   Genes: WP_042493754.1

7. Acetyl-CoA:D-glucosamine-1-phosphate N-acetyltransferase, EC 2.3.1.157
   D-Glucosamine1-phosphate + Acetyl-CoA -> N-Acetyl-D-glucosamine1-phosphate + CoA + H+  (cytosol)
   Genes: WP_207705874.1 and WP_207705874.1

8. UTP:N-acetyl-alpha-D-glucosamine-1-phosphate uridylyltransferase, EC 2.7.7.23
   UTP + N-Acetyl-D-glucosamine1-phosphate -> PPi + UDP-N-acetylglucosamine  (cytosol)
   Genes: WP_207705874.1 and WP_207705874.1

9. Phosphoenolpyruvate:UDP-N-acetyl-D-glucosamine 1-carboxyvinyl-transferase, EC 2.5.1.7
   UDP-N-acetylglucosamine + Phosphoenolpyruvate -> Phosphate + UDP-N-acetylglucosamine enolpyruvate  (cytosol)
   Genes: WP_042492975.1

10. UDP-N-acetyl-D-glucosamine 4-epimerase, EC 5.1.3.2, 5.1.3.7
   UDP-N-acetylglucosamine -> UDP-N-acetyl-D-galactosamine  (cytosol)

11. UDP-N-acetyl-D-glucosamine 2-epimerase, EC 5.1.3.14
   UDP-N-acetylglucosamine -> UDP-N-acetyl-D-mannosamine  (cytosol)

Genes: WP_042492901.1, WP_042493038.1, WP_147161551.1, WP_042492226.1, WP_042493754.1, WP_042492975.1, WP_207705874.1, WP_042493762.1

Subsystem: Amino sugar and nucleotide sugar metabolism